AAA278O22 (joshamilton/Hamilton_acI_2017): genome-scale metabolic model of an organism or community that the file does not name
File AAA278O22.xml in the GitHub repository joshamilton/Hamilton_acI_2017.

The model has 528 reactions, 666 metabolites and 304 genes. Metabolites by compartment: cytosol 666.
The model file names no subsystems; reactions are grouped by the subsystem or pathway that their identifiers have in BiGG, VMH, KEGG or MetaCyc, so a group may be only a fragment of its pathway.

Subsystems (reactions, genes):
- Reactions with no subsystem: 179, 59
- Fatty acid biosynthesis: 24, 7
- Purine metabolism: 22, 17
- Glycine, serine and threonine metabolism: 18, 21
- Pyrimidine metabolism: 18, 17
- Phenylalanine, tyrosine and tryptophan biosynthesis: 17, 17
- Arginine and proline metabolism: 17, 16
- Histidine metabolism: 15, 19
- Pentose phosphate pathway: 13, 12
- Folate biosynthesis: 11, 8
- Glycolysis / Gluconeogenesis: 10, 16
- Pantothenate and CoA biosynthesis: 10, 7
- Cysteine and methionine metabolism: 9, 9
- Alanine, aspartate and glutamate metabolism: 8, 11
- Riboflavin metabolism: 8, 5
- Valine, leucine and isoleucine biosynthesis: 8, 6
- Valine, leucine and isoleucine degradation: 8, 4
- Nicotinate and nicotinamide metabolism: 8, 6
- Galactose metabolism: 8, 5
- Amino sugar and nucleotide sugar metabolism: 6, 5
- Terpenoid backbone biosynthesis: 6, 5
- Ubiquinone and other terpenoid-quinone biosynthesis: 6, 6
- Fatty acid elongation: 6, 1
- Peptidoglycan biosynthesis: 6, 5
- Streptomycin biosynthesis: 5, 12
- Pyruvate metabolism: 5, 8
- Vitamin B6 metabolism: 5, 6
- Fructose and mannose metabolism: 4, 5
- Glycerophospholipid metabolism: 4, 2
- Starch and sucrose metabolism: 4, 3
- Citrate cycle (TCA cycle): 4, 4
- Porphyrin and chlorophyll metabolism: 4, 4
- Pentose and glucuronate interconversions: 3, 3
- Carotenoid biosynthesis: 3, 1
- D-Glutamine and D-glutamate metabolism: 3, 3
- Inositol phosphate metabolism: 3, 4
- One carbon pool by folate: 3, 2
- Propanoate metabolism: 3, 1
- Glycerolipid metabolism: 3, 7
- Phenylalanine metabolism: 2, 2
- Methane metabolism: 2, 3
- D-Alanine metabolism: 2, 2
- Lysine biosynthesis: 2, 2
- Tyrosine metabolism: 2, 1
- Tryptophan metabolism: 2, 2
- Lysine degradation: 1, 1
- Lipoic acid metabolism: 1, 1
- pentose phosphate pathway (oxidative branch) I: 1, 1
- superpathway of chorismate metabolism: 1, 1
- beta-Alanine metabolism: 1, 1
- ophiobolin F biosynthesis: 1, 1
- Glutathione metabolism: 1, 3
- Glyoxylate and dicarboxylate metabolism: 1, 1
- Ascorbate and aldarate metabolism: 1, 1
- sedoheptulose bisphosphate bypass: 1, 1
- Fatty Acid Degradation: 1, 1
- Carbon fixation in photosynthetic organisms: 1, 2
- superpathway of histidine, purine, and pyrimidine biosynthesis: 1, 2
- Thiamine metabolism: 1, 1
- Lipopolysaccharide biosynthesis: 1, 1
- aerobic respiration I (cytochrome c): 1, 2
- enterobacterial common antigen biosynthesis: 1, 2
- Carbon fixation pathways in prokaryotes: 1, 2
- acetoin degradation: 1, 3